One subsystem of KBase model GCF_000196435.1, a genome-scale metabolic model of Bartonella tribocorum CIP 105476: 15 reactions and 8 genes.
The model file names no subsystems; reactions are grouped by the subsystem or pathway that their identifiers have in BiGG, VMH, KEGG or MetaCyc, so a group may be only a fragment of its pathway.

1. Shikimate:NADP+ 3-oxidoreductase, EC 1.1.1.25, 1.1.1.282
   NADP + Shikimate <=> NADPH + H+ + 3-Dehydroshikimate  (cytosol)
   Genes: BTR_RS00105
   KEGG R02413

2. Phosphoenolpyruvate:D-erythrose-4-phosphate C-(1-carboxyvinyl)transferase (phosphate hydrolysing, 2-carboxy-2-oxoethyl-forming), EC 2.5.1.54, 4.1.2.15
   H2O + Phosphoenolpyruvate + D-Erythrose4-phosphate => Phosphate + DAHP  (cytosol)
   Genes: BTR_RS04435
   KEGG R01826

3. 2-Dehydro-3-deoxy-D-arabino-heptonate 7-phosphate phosphate-lyase (cyclyzing), EC 4.2.3.4
   DAHP => Phosphate + 5-Dehydroquinate  (cytosol)
   Genes: BTR_RS11725
   KEGG R03083

4. 3-Dehydroquinate hydro-lyase, EC 4.2.1.10
   5-Dehydroquinate => H2O + 3-Dehydroshikimate  (cytosol)
   Genes: BTR_RS00685
   KEGG R03084

5. ATP:shikimate 3-phosphotransferase, EC 2.7.1.71
   ATP + Shikimate => ADP + H+ + 3-phosphoshikimate  (cytosol)
   KEGG R02412

6. Phosphoenolpyruvate:3-phosphoshikimate 5-O-(1-carboxyvinyl)-transferase, EC 2.5.1.19
   Phosphoenolpyruvate + 3-phosphoshikimate <=> Phosphate + 5-O--1-Carboxyvinyl-3-phosphoshikimate  (cytosol)
   Genes: BTR_RS00475
   KEGG R03460

7. 5-O-(1-Carboxyvinyl)-3-phosphoshikimate phosphate-lyase (chorismate-forming), EC 4.2.3.5
   5-O--1-Carboxyvinyl-3-phosphoshikimate => Phosphate + Chorismate  (cytosol)
   Genes: BTR_RS03080
   KEGG R01714

8. Chorismate pyruvate-lyase (amino-accepting), EC 4.1.3.27
   L-Glutamine + Chorismate => Pyruvate + L-Glutamate + H+ + Anthranilate  (cytosol)
   KEGG R00986

9. N-(5-Phospho-D-ribosyl)anthranilate:pyrophosphate phosphoribosyl-transferase, EC 2.4.2.18
   Anthranilate + PRPP => PPi + H+ + N-5-phosphoribosyl-anthranilate  (cytosol)
   KEGG R01073

10. N-(5-Phospho-beta-D-ribosyl)anthranilate ketol-isomerase, EC 5.3.1.24
   N-5-phosphoribosyl-anthranilate => 1-(2-carboxyphenylamino)-1-deoxyribulose 5-phosphate  (cytosol)
   KEGG R03509

11. 1-(2-Carboxyphenylamino)-1-deoxy-D-ribulose-5-phosphate carboxy-lyase(cyclizing), EC 4.1.1.48
   H+ + 1-(2-carboxyphenylamino)-1-deoxyribulose 5-phosphate => H2O + CO2 + Indoleglycerol phosphate  (cytosol)
   KEGG R03508

12. Chorismate pyruvatemutase, EC 5.4.99.5
   Chorismate => Prephenate  (cytosol)
   KEGG R01715

13. Prephenate:NAD+ oxidoreductase(decarboxylating), EC 1.3.1.12
   NAD + Prephenate => NADH + CO2 + p-hydroxyphenylpyruvate  (cytosol)
   Genes: BTR_RS11415
   KEGG R01728

14. Prephenate:NADP+ oxidoreductase(decarboxylating), EC 1.3.1.13
   NADP + Prephenate => NADPH + CO2 + p-hydroxyphenylpyruvate  (cytosol)
   Genes: BTR_RS11415
   KEGG R01730

15. prephenate hydro-lyase (decarboxylating; phenylpyruvate-forming), EC 4.2.1.51, 4.2.1.91
   H+ + Prephenate => H2O + CO2 + Phenylpyruvate  (cytosol)
   Genes: BTR_RS01275
   KEGG R01373

Subsystem: Phenylalanine, tyrosine and tryptophan biosynthesis